A KEGG organism pathway
Organism: Lemur catta (Ring-tailed lemur) (Eukaryotes > Animals > Mammals > Primates) (part 11 of 15)
The steps and any description are KEGG's general ones. This genome's genes are matched to them by orthology.

Further reactions:
  19-Hydroxytestosterone <=> Testosterone. Testosterone + [Reduced NADPH---hemoprotein reductase] + Oxygen <=> 19-Hydroxytestosterone + [Oxidized NADPH---hemoprotein reductase] + H2O (R02501, EC 1.14.14.14). Catalysed by aromatase: 123622663.
  Testosterone <=> Androstenediol. Testosterone + H+ + NADH <=> Androstenediol + NAD+ (R02499, EC 1.1.1.145, 5.3.3.1). Catalysed by 3beta-hydroxy-Delta5-steroid dehydrogenase / steroid Delta-isomerase: HSD3B2.
  Androstenediol <=> Dehydroepiandrosterone. Androstenediol + NAD+ <=> Dehydroepiandrosterone + NADH + H+ (R03406, EC 1.1.1.51). Catalysed by aldo-keto reductase family 1 member C3: 123623042, 123623043, 123623044, 123623047.
  Androstenediol <=> Dehydroepiandrosterone. Androstenediol + NADP+ <=> Dehydroepiandrosterone + NADPH + H+ (R03407, EC 1.1.1.51). Catalysed by aldo-keto reductase family 1 member C3: 123623042, 123623043, 123623044, 123623047.
  Estradiol-17beta <=> Estriol. Estradiol-17beta + H+ + Oxygen + NADPH <=> Estriol + NADP+ + H2O (R03089, EC 1.14.14.1). Catalysed by cytochrome P450 family 1 subfamily A1: 123624369.
  Estriol <=> 16alpha-Hydroxyestrone. Estriol + NAD+ <=> 16alpha-Hydroxyestrone + NADH + H+ (R04681, EC 1.1.1.62). Catalysed by 17beta-estradiol 17-dehydrogenase: HSD17B1; 17beta-estradiol 17-dehydrogenase / very-long-chain 3-oxoacyl-CoA reductase: HSD17B12; 17beta-estradiol 17-dehydrogenase / 3alpha(17beta)-hydroxysteroid dehydrogenase (NAD+): HSD17B2; 17beta-estradiol 17-dehydrogenase / all-trans-retinol dehydrogenase (NAD+) / 3alpha(17beta)-hydroxysteroid dehydrogenase (NAD+): 123639631, HSD17B6; 17beta-estradiol 17-dehydrogenase / 3alpha(17beta)-hydroxysteroid dehydrogenase (NAD+) / 3-oxoacyl-[acyl-carrier protein] reductase alpha subunit: HSD17B8; 17beta-estradiol 17-dehydrogenase / 3beta-hydroxysteroid 3-dehydrogenase: HSD17B7.
  Estriol <=> 16alpha-Hydroxyestrone. Estriol + NADP+ <=> 16alpha-Hydroxyestrone + NADPH + H+ (R04682, EC 1.1.1.62). Catalysed by 17beta-estradiol 17-dehydrogenase: HSD17B1; 17beta-estradiol 17-dehydrogenase / very-long-chain 3-oxoacyl-CoA reductase: HSD17B12; 17beta-estradiol 17-dehydrogenase / 3alpha(17beta)-hydroxysteroid dehydrogenase (NAD+): HSD17B2; 17beta-estradiol 17-dehydrogenase / all-trans-retinol dehydrogenase (NAD+) / 3alpha(17beta)-hydroxysteroid dehydrogenase (NAD+): 123639631, HSD17B6; 17beta-estradiol 17-dehydrogenase / 3alpha(17beta)-hydroxysteroid dehydrogenase (NAD+) / 3-oxoacyl-[acyl-carrier protein] reductase alpha subunit: HSD17B8; 17beta-estradiol 17-dehydrogenase / 3beta-hydroxysteroid 3-dehydrogenase: HSD17B7.
  Estrone <=> Estradiol-17beta. Estradiol-17beta + NADP+ <=> Estrone + NADPH + H+ (R02353, EC 1.1.1.51, 1.1.1.62). Catalysed by 17beta-estradiol 17-dehydrogenase: HSD17B1; aldo-keto reductase family 1 member C3: 123623042, 123623043, 123623044, 123623047; 17beta-estradiol 17-dehydrogenase / very-long-chain 3-oxoacyl-CoA reductase: HSD17B12; 17beta-estradiol 17-dehydrogenase / 3alpha(17beta)-hydroxysteroid dehydrogenase (NAD+): HSD17B2; 17beta-estradiol 17-dehydrogenase / all-trans-retinol dehydrogenase (NAD+) / 3alpha(17beta)-hydroxysteroid dehydrogenase (NAD+): 123639631, HSD17B6; 17beta-estradiol 17-dehydrogenase / 3alpha(17beta)-hydroxysteroid dehydrogenase (NAD+) / 3-oxoacyl-[acyl-carrier protein] reductase alpha subunit: HSD17B8; 17beta-estradiol 17-dehydrogenase / 3beta-hydroxysteroid 3-dehydrogenase: HSD17B7.
  Estrone <=> 16alpha-Hydroxyestrone. Estrone + H+ + Oxygen + NADPH <=> 16alpha-Hydroxyestrone + NADP+ + H2O (R02356, EC 1.14.14.1, 1.14.14.-). Catalysed by cytochrome P450 family 3 subfamily A: 123631584, 123631585, 123631588, 123631589; cytochrome P450 family 3 subfamily A4: 123631591, 123631593.
  Thymine <=> Thymidine. Thymidine + Orthophosphate <=> Thymine + 2-Deoxy-D-ribose 1-phosphate (R01570, EC 2.4.2.4). Catalysed by thymidine phosphorylase: TYMP (123640751).
  Thymidine <=> dTMP. ATP + Thymidine <=> ADP + dTMP (R01567, EC 2.7.1.21). Catalysed by thymidine kinase: TK2 (123625032), TK1 (123650642).
  dTMP <=> dTDP. dTDP + H2O <=> dTMP + Orthophosphate (R02092, EC 3.6.1.5). Catalysed by apyrase: ENTPD3, ENTPD8, ENTPD1.
  dTDP <=> dTTP. dTTP + H2O <=> dTDP + Orthophosphate (R02095, EC 3.6.1.5). Catalysed by apyrase: ENTPD3, ENTPD8, ENTPD1.
  dTTP <=> dTMP. dTTP + H2O <=> dTMP + Diphosphate (R11323, EC 3.6.1.9, 3.6.1.-). Catalysed by ectonucleotide pyrophosphatase/phosphodiesterase family member 1/3: ENPP3, ENPP1; putative bifunctional nucleoside triphosphate pyrophosphatase / methyltransferase: ASMTL.
  Thymidine <=> dTMP. dTMP + H2O <=> Thymidine + Orthophosphate (R01569, EC 3.1.3.5, 3.1.3.89). Catalysed by 5'-nucleotidase: NT5M, NT5C1A, NT5C1B, NT5DC4, NT5C2, NT5C; 5'-deoxynucleotidase: HDDC2; 5'-nucleotidase: NT5E.
  iGb3-Cer + UDP-N-acetyl-D-galactosamine <=> iGb4-Cer. UDP-N-acetyl-D-galactosamine + iGb3-Cer <=> UDP + iGb4-Cer (R11321, EC 2.4.1.79). Catalysed by galactosylgalactosylglucosylceramide beta-D-acetylgalactosaminyltransferase: B3GALNT1.
  iGb4-Cer + UDP-N-acetyl-D-galactosamine <=> (Gal)2 (GalNAc)2 (Glc)1 (Cer)1. UDP-N-acetyl-D-galactosamine + iGb4-Cer <=> UDP + G02977 (R11322, EC 2.4.1.88). Catalysed by globoside alpha-N-acetylgalactosaminyltransferase: GBGT1 (123646556).
  Thomsen-Friedenreich antigen <=> Sialyl T antigen. CMP-N-acetylneuraminate + Thomsen-Friedenreich antigen <=> CMP + Sialyl T antigen (R05913, EC 2.4.3.4). Catalysed by beta-galactoside alpha-2,3-sialyltransferase (sialyltransferase 4A): ST3GAL1 (123644309); beta-galactoside alpha-2,3-sialyltransferase (sialyltransferase 4B): ST3GAL2 (123625449).
  Sialyl T antigen <=> (Gal)1 (GalNAc)1 (Neu5Ac)2 (Ser/Thr)1. CMP-N-acetylneuraminate + Sialyl T antigen <=> CMP + G00027 (R05914, EC 2.4.3.3, 2.4.3.7). Catalysed by N-acetylgalactosaminide alpha-2,6-sialyltransferase (sialyltransferase 7C): ST6GALNAC3 (123635500); N-acetylgalactosaminide alpha-2,6-sialyltransferase (sialyltransferase 7D): ST6GALNAC4 (123646424); alpha-N-acetylgalactosaminide alpha-2,6-sialyltransferase (sialyltransferase 7A): ST6GALNAC1 (123620494); alpha-N-acetylgalactosaminide alpha-2,6-sialyltransferase (sialyltransferase 7B): ST6GALNAC2 (123620489).
  (GalNAc)1 (GlcNAc)1 (Ser/Thr)1 <=> (Gal)1 (GalNAc)1 (GlcNAc)1 (Ser/Thr)1. UDP-D-galactose + G00031 <=> UDP + G00032 (R07628, EC 2.4.1.-). Catalysed by beta-1,4-galactosyltransferase 5: B4GALT5.
  Biotin <=> Biotinyl-5'-AMP. ATP + Biotin <=> Diphosphate + Biotinyl-5'-AMP (R01074, EC 6.3.4.10, 6.3.4.11, 6.3.4.15, 6.3.4.9). Catalysed by biotin---protein ligase: HLCS (123630731).
  Biotinyl-5'-AMP <=> Holo-[carboxylase]. Biotinyl-5'-AMP + Apo-[carboxylase] <=> AMP + Holo-[carboxylase] (R05145, EC 6.3.4.10, 6.3.4.11, 6.3.4.15, 6.3.4.9). Catalysed by biotin---protein ligase: HLCS.
  HCO3- <=> CO2. HCO3- + H+ <=> CO2 + H2O (R10092, EC 4.2.1.1). Catalysed by carbonic anhydrase: CA7 (123625250), 123625374, CA5B (123628554), CA12 (123630790), CA14 (123633924), CA6 (123634895), CA13 (123644361), CA8 (123644798), CA1 (123645011), CA3 (123645209), CA9 (123646156); carbonic anhydrase 2: CA2 (123645210); carbonic anhydrase 4: CA4 (123620384).
  Starch <=> alpha-D-Glucose. Starch + H2O <=> D-Glucose + Starch (R01790, EC 3.2.1.3). Catalysed by maltase-glucoamylase: MGAM, MGAM2.
  Starch <=> Dextrin. Starch <=> Dextrin + Maltose (R02112, EC 3.2.1.1). Catalysed by alpha-amylase: AMY2B (123634963).
  Maltodextrin <=> Maltose. Maltodextrin + H2O <=> Maltose (R11262, EC 3.2.1.1). Catalysed by alpha-amylase: AMY2B.
  Maltose <=> D-Glucose. Maltose + H2O <=> 2 D-Glucose (R00028, EC 3.2.1.20). Catalysed by maltase-glucoamylase: MGAM, MGAM2; lysosomal alpha-glucosidase: GAA; neutral alpha-glucosidase C: GANC.
  S-Adenosyl-L-homocysteine <=> S-Adenosyl-L-methionine. S-Adenosyl-L-methionine + Glycine <=> S-Adenosyl-L-homocysteine + Sarcosine (R00367, EC 2.1.1.20). Catalysed by glycine N-methyltransferase: GNMT (123631892).
  6-Pyruvoyltetrahydropterin <=> 6-Lactoyl-5,6,7,8-tetrahydropterin. 6-Lactoyl-5,6,7,8-tetrahydropterin + NADP+ <=> 6-Pyruvoyltetrahydropterin + NADPH + H+ (R04285, EC 1.1.1.184, 1.1.1.21). Catalysed by aldehyde reductase: 123625751, 123647301, 123647621; carbonyl reductase 1: 123630719, 123630720, 123630721, 123630722.
  6-Lactoyl-5,6,7,8-tetrahydropterin <=> Tetrahydrobiopterin. Tetrahydrobiopterin + NADP+ <=> 6-Lactoyl-5,6,7,8-tetrahydropterin + NADPH + H+ (R01813, EC 1.1.1.153). Catalysed by sepiapterin reductase: SPR.
  Tetrahydrobiopterin <=> Dihydrobiopterin. Dihydrobiopterin + NADH + H+ <=> Tetrahydrobiopterin + NAD+ (R01793, EC 1.5.1.34). Catalysed by dihydropteridine reductase: QDPR (123637321).
  7,8-Dihydrobiopterin <=> Sepiapterin. 7,8-Dihydrobiopterin + NADP+ <=> Sepiapterin + NADPH + H+ (R02975, EC 1.1.1.153, 1.1.1.184). Catalysed by sepiapterin reductase: SPR; carbonyl reductase 1: 123630719, 123630720, 123630721, 123630722.
  Tetrahydrobiopterin <=> Dihydrobiopterin. Dihydrobiopterin + NADPH + H+ <=> Tetrahydrobiopterin + NADP+ (R01794, EC 1.5.1.34). Catalysed by dihydropteridine reductase: QDPR.
  Tetrahydrobiopterin <=> 4a-Hydroxytetrahydrobiopterin. L-Phenylalanine + Tetrahydrobiopterin + Oxygen <=> L-Tyrosine + 4a-Hydroxytetrahydrobiopterin (R07211, EC 1.14.16.1). Catalysed by phenylalanine-4-hydroxylase: PAH.
  4a-Hydroxytetrahydrobiopterin <=> Dihydrobiopterin. 4a-Hydroxytetrahydrobiopterin <=> Dihydrobiopterin + H2O (R04734, EC 4.2.1.96). Catalysed by 4a-hydroxytetrahydrobiopterin dehydratase: PCBD2 (123637792), PCBD1 (123649993).
  Tetrahydrobiopterin <=> 4a-Hydroxytetrahydrobiopterin. L-Tyrosine + Tetrahydrobiopterin + Oxygen <=> 3,4-Dihydroxy-L-phenylalanine + 4a-Hydroxytetrahydrobiopterin (R07212, EC 1.14.16.2). Catalysed by tyrosine 3-monooxygenase: TH.
  Tetrahydrobiopterin <=> 4a-Hydroxytetrahydrobiopterin. L-Tryptophan + Tetrahydrobiopterin + Oxygen <=> 5-Hydroxy-L-tryptophan + 4a-Hydroxytetrahydrobiopterin (R07213, EC 1.14.16.4). Catalysed by tryptophan 5-monooxygenase: TPH2, TPH1.
  Tetrahydrobiopterin <=> 6-(1'-Hydroxy-2'-oxopropyl)-tetrahydropterin. Tetrahydrobiopterin + NADP+ <=> 6-(1'-Hydroxy-2'-oxopropyl)-tetrahydropterin + NADPH + H+ (R11764, EC 1.1.1.21). Catalysed by aldehyde reductase: 123625751, 123647301, 123647621.
  6-(1'-Hydroxy-2'-oxopropyl)-tetrahydropterin <=> 6-Pyruvoyltetrahydropterin. 6-(1'-Hydroxy-2'-oxopropyl)-tetrahydropterin + NADP+ <=> 6-Pyruvoyltetrahydropterin + NADPH + H+ (R11763, EC 1.1.1.153, 1.1.1.213). Catalysed by sepiapterin reductase: SPR; aldo-keto reductase family 1 member C3: 123623042, 123623043, 123623044, 123623047.
  Tetrahydrobiopterin <=> 7,8-Dihydrobiopterin. Tetrahydrobiopterin + NADP+ <=> 7,8-Dihydrobiopterin + NADPH + H+ (R11765, EC 1.5.1.3). Catalysed by dihydrofolate reductase: 123635267, DHFR.
  Naringenin <=> Naringenin 7-O-beta-D-glucoside. Naringenin 7-O-beta-D-glucoside + H2O <=> Naringenin + beta-D-Glucose (R13081, EC 3.2.1.21). Catalysed by beta-glucosidase: 123636509.
  N-Acetylneuraminate <=> N-Acetyl-D-mannosamine. N-Acetylneuraminate <=> N-Acetyl-D-mannosamine + Pyruvate (R01811, EC 4.1.3.3). Catalysed by N-acetylneuraminate lyase: NPL (123627024).
  Tyramine <=> 4-Hydroxyphenylacetaldehyde. Tyramine + H2O + Oxygen <=> 4-Hydroxyphenylacetaldehyde + Ammonia + Hydrogen peroxide (R02382, EC 1.4.3.21, 1.4.3.4). Catalysed by monoamine oxidase: 123637477, 123643282, 123648852; primary-amine oxidase: AOC2, AOC3, 123620983.
  Very-long-chain acyl-CoA <=> Very-long-chain trans-2,3-dehydroacyl-CoA. Very-long-chain acyl-CoA + NADP+ <=> Very-long-chain trans-2,3-dehydroacyl-CoA + NADPH + H+ (R10828, EC 1.3.1.93). Catalysed by very-long-chain enoyl-CoA reductase: TECR (123637858), 123638708.
  1,3-Diaminopropane <=> 3-Aminopropanal. 1,3-Diaminopropane + Oxygen + H2O <=> 3-Aminopropanal + Ammonia + Hydrogen peroxide (R03139, EC 1.4.3.21). Catalysed by primary-amine oxidase: AOC2, AOC3, 123620983.
  (S)-4-Hydroxymandelonitrile <=> Dhurrin. Dhurrin + H2O <=> (S)-4-Hydroxymandelonitrile + beta-D-Glucose (R10035, EC 3.2.1.21). Catalysed by beta-glucosidase: 123636509.
  Sphinganine <=> Sphinganine 1-phosphate. ATP + Sphinganine <=> ADP + Sphinganine 1-phosphate (R02976, EC 2.7.1.91). Catalysed by sphingosine kinase: SPHK1, SPHK2.
  Sphinganine 1-phosphate <=> Ethanolamine phosphate. Sphinganine 1-phosphate <=> Ethanolamine phosphate + Hexadecanal (R02464, EC 4.1.2.27). Catalysed by sphinganine-1-phosphate aldolase: SGPL1.
  Ethanolamine phosphate <=> Acetaldehyde. Ethanolamine phosphate + H2O <=> Acetaldehyde + Ammonia + Orthophosphate (R00748, EC 4.2.3.2). Catalysed by ethanolamine-phosphate phospho-lyase: ETNPPL (123627743).
  Sphinganine <=> Dihydroceramide. Dihydroceramide + H2O <=> Fatty acid + Sphinganine (R06518, EC 3.5.1.23). Catalysed by dihydroceramidase: ACER3 (123642310); acid ceramidase: ASAH1.
  Sphinganine <=> Sphinganine 1-phosphate. Sphinganine 1-phosphate + H2O <=> Sphinganine + Orthophosphate (R06520, EC 3.1.3.4). Catalysed by phospholipid phosphatase: PLPP2, PLPP3, PLPP1; sphingosine-1-phosphate phosphatase 1: SGPP1 (123648208); sphingosine-1-phosphate phosphotase 2: SGPP2 (123643625).
  Phytosphingosine <=> Phytoceramide. Phytoceramide + H2O <=> Fatty acid + Phytosphingosine (R06528, EC 3.5.1.23). Catalysed by acid ceramidase: ASAH1.
  N-Acylsphingosine <=> Ceramide 1-phosphate. ATP + N-Acylsphingosine <=> ADP + Ceramide 1-phosphate (R01495, EC 2.7.1.138). Catalysed by ceramide kinase: CERK (123639206).
  N-Acylsphingosine <=> Sphingosine. Acyl-CoA + Sphingosine <=> CoA + N-Acylsphingosine (R01496, EC 2.3.1.291, 2.3.1.297, 2.3.1.298, 2.3.1.299). Catalysed by sphingoid base N-stearoyltransferase: CERS1; sphingoid base N-palmitoyltransferase: CERS5, CERS6; very-long-chain ceramide synthase: CERS2, CERS4; very-long-chain ceramide synthase / ultra-long-chain ceramide synthase: CERS3.
  Sphingosine <=> Psychosine. UDP-alpha-D-galactose + Sphingosine <=> UDP + Psychosine (R01928, EC 2.4.1.47). Catalysed by ceramide galactosyltransferase: UGT8.
  Sphingosine <=> Sphingosine 1-phosphate. Sphingosine 1-phosphate + H2O <=> Sphingosine + Orthophosphate (R06521, EC 3.1.3.4). Catalysed by phospholipid phosphatase: PLPP2, PLPP3, PLPP1; sphingosine-1-phosphate phosphatase 1: SGPP1; sphingosine-1-phosphate phosphotase 2: SGPP2.
  Sphingosine <=> Psychosine. Psychosine + H2O <=> D-Galactose + Sphingosine (R13179, EC 3.2.1.46). Catalysed by galactosylceramidase: GALC (123645869).
  N-Acylsphingosine <=> Glucosylceramide. Glucosylceramide + H2O <=> D-Glucose + N-Acylsphingosine (R01498, EC 3.2.1.45). Catalysed by glucosylceramidase: GBA1 (123634063); non-lysosomal glucosylceramidase: GBA2 (123646155).
  N-Acylsphingosine <=> Sphingomyelin. Sphingomyelin + H2O <=> N-Acylsphingosine + Choline phosphate (R02541, EC 3.1.4.12). Catalysed by sphingomyelin phosphodiesterase: SMPD1 (123642352); sphingomyelin phosphodiesterase 2: SMPD2 (123633151); sphingomyelin phosphodiesterase 3: SMPD3 (123625171); sphingomyelin phosphodiesterase 4: SMPD4 (123626155); ectonucleotide pyrophosphatase/phosphodiesterase family member 7: ENPP7 (123650823).
  N-Acylsphingosine <=> Galactosylceramide. Galactosylceramide + H2O <=> D-Galactose + N-Acylsphingosine (R03617, EC 3.2.1.46). Catalysed by galactosylceramidase: GALC.
  Galactosylceramide <=> GM4. Galactosylceramide + N-Acetylneuraminate <=> GM4 + H2O (R04018, EC 3.2.1.18). Catalysed by sialidase-1: NEU1 (123631757); sialidase-2/3/4: NEU3 (123641031), NEU4 (123643601), NEU2 (123643828).
  Galactosylceramide <=> Sulfatide. Sulfatide + H2O <=> Galactosylceramide + Sulfate (R04856, EC 3.1.6.8). Catalysed by arylsulfatase A: ARSA (123640741).
  N-Acylsphingosine <=> Ceramide 1-phosphate. Ceramide 1-phosphate + H2O <=> N-Acylsphingosine + Orthophosphate (R06522, EC 3.1.3.4). Catalysed by phospholipid phosphatase: PLPP2, PLPP3, PLPP1; sphingosine-1-phosphate phosphatase 1: SGPP1; sphingosine-1-phosphate phosphotase 2: SGPP2.
  N-Acylsphingosine <=> Sphingomyelin. N-Acylsphingosine + Phosphatidylcholine <=> Sphingomyelin + 1,2-Diacyl-sn-glycerol (R08969, EC 2.7.8.27). Catalysed by sphingomyelin synthase / ceramide phosphoethanolamine synthase / phosphatidylethanolamine phospholipase C: SGMS2 (123627733), SGMS1 (123650393).
  S-(Hydroxymethyl)glutathione <=> S-Formylglutathione. S-(Hydroxymethyl)glutathione + NAD+ <=> S-Formylglutathione + NADH + H+ (R06983, EC 1.1.1.284). Catalysed by S-(hydroxymethyl)glutathione dehydrogenase / alcohol dehydrogenase: ADH5.
  S-Formylglutathione <=> Formate. S-Formylglutathione + H2O <=> Formate + Glutathione (R00527, EC 3.1.2.12). Catalysed by S-formylglutathione hydrolase: ESD (123649283).
  (GlcNAc)2 (Man)5 (Asn)1 <=> (GlcNAc)3 (Man)5 (Asn)1. UDP-N-acetyl-D-glucosamine + G00012 <=> UDP + G00013 (R05983, EC 2.4.1.101). Catalysed by alpha-1,3-mannosyl-glycoprotein beta-1,2-N-acetylglucosaminyltransferase: MGAT1 (123623120).
  (GalNAc)2 (GlcA)1 (S)2 <=> DWA-2. G12336 + H2O <=> DWA-2 + N-Acetylgalactosamine 4-sulfate (R07825, EC 3.2.1.35). Catalysed by hyaluronoglucosaminidase: HYAL2, HYAL1, HYAL3, HYAL4, 123646963, 123646964, 123646965, 123647238, 123647395.
  Molybdoenzyme molybdenum cofactor <=> Thio-molybdenum cofactor. Molybdoenzyme molybdenum cofactor + L-Cysteine + Reduced acceptor + H+ <=> Thio-molybdenum cofactor + L-Alanine + H2O + Acceptor (R11583, EC 2.8.1.9). Catalysed by molybdenum cofactor sulfurtransferase: MOCOS (123621757).
  Dopamine <=> 3,4-Dihydroxyphenylacetaldehyde. Dopamine + H2O + Oxygen <=> 3,4-Dihydroxyphenylacetaldehyde + Ammonia + Hydrogen peroxide (R04300, EC 1.4.3.21, 1.4.3.4). Catalysed by monoamine oxidase: 123637477, 123643282, 123648852; primary-amine oxidase: AOC2, AOC3, 123620983.
  Dopamine <=> 3-Methoxytyramine. S-Adenosyl-L-methionine + Dopamine <=> S-Adenosyl-L-homocysteine + 3-Methoxytyramine (R04301, EC 2.1.1.6). Catalysed by catechol O-methyltransferase: COMT (123626262), TOMT (123641080).
  3-Methoxytyramine <=> 3-Methoxy-4-hydroxyphenylacetaldehyde. 3-Methoxytyramine + H2O + Oxygen <=> 3-Methoxy-4-hydroxyphenylacetaldehyde + Hydrogen peroxide + Ammonia (R04890, EC 1.4.3.4). Catalysed by monoamine oxidase: 123637477, 123643282, 123648852.
  3-Methoxy-4-hydroxyphenylacetaldehyde <=> Homovanillate. 3-Methoxy-4-hydroxyphenylacetaldehyde + NAD+ + H2O <=> Homovanillate + NADH + H+ (R04888, EC 1.2.1.5). Catalysed by aldehyde dehydrogenase (NAD(P)+): ALDH3B1, 123642827, ALDH3A1.
  Homovanillate <=> 3,4-Dihydroxyphenylacetate. S-Adenosyl-L-methionine + 3,4-Dihydroxyphenylacetate <=> S-Adenosyl-L-homocysteine + Homovanillate (R03304, EC 2.1.1.6). Catalysed by catechol O-methyltransferase: COMT, TOMT.
  3-Methoxy-4-hydroxyphenylacetaldehyde <=> Homovanillate. 3-Methoxy-4-hydroxyphenylacetaldehyde + NADP+ + H2O <=> Homovanillate + NADPH + H+ (R04889, EC 1.2.1.5). Catalysed by aldehyde dehydrogenase (NAD(P)+): ALDH3B1, 123642827, ALDH3A1.
  gamma-L-Glutamyl-L-cysteine <=> 5-Oxoproline + L-Cysteine (R02743, EC 4.3.2.9). Catalysed by gamma-glutamylcyclotransferase: GGCT (123647040).
  5-Oxoproline <=> L-Glutamate. ATP + 5-Oxoproline + 2 H2O <=> ADP + Orthophosphate + L-Glutamate (R00251, EC 3.5.2.9). Catalysed by 5-oxoprolinase (ATP-hydrolysing): OPLAH (123644878).
  Propanoate <=> Propanoyl-CoA. ATP + Propanoate + CoA <=> AMP + Diphosphate + Propanoyl-CoA (R00925, EC 6.2.1.1, 6.2.1.17). Catalysed by acetyl-CoA synthetase: ACSS2, ACSS1; propionyl-CoA synthetase: ACSS3 (123639480).
  D-Tagatose 6-phosphate <=> D-Tagatose 1,6-bisphosphate. D-Tagatose 6-phosphate + ATP <=> D-Tagatose 1,6-bisphosphate + ADP (R03236, EC 2.7.1.11). Catalysed by 6-phosphofructokinase 1: PFKP, PFKL, PFKM.
  D-Tagatose 6-phosphate <=> D-Tagatose 1,6-bisphosphate. CTP + D-Tagatose 6-phosphate <=> CDP + D-Tagatose 1,6-bisphosphate (R03237, EC 2.7.1.11). Catalysed by 6-phosphofructokinase 1: PFKP, PFKL, PFKM.
  D-Tagatose 6-phosphate <=> D-Tagatose 1,6-bisphosphate. UTP + D-Tagatose 6-phosphate <=> UDP + D-Tagatose 1,6-bisphosphate (R03238, EC 2.7.1.11). Catalysed by 6-phosphofructokinase 1: PFKP, PFKL, PFKM.
  D-Tagatose 6-phosphate <=> D-Tagatose 1,6-bisphosphate. ITP + D-Tagatose 6-phosphate <=> IDP + D-Tagatose 1,6-bisphosphate (R03239, EC 2.7.1.11). Catalysed by 6-phosphofructokinase 1: PFKP, PFKL, PFKM.
  D-myo-Inositol 1,4,5-trisphosphate <=> 1D-myo-Inositol 1,4-bisphosphate. D-myo-Inositol 1,4,5-trisphosphate + H2O <=> 1D-myo-Inositol 1,4-bisphosphate + Orthophosphate (R03394, EC 3.1.3.56). Catalysed by inositol polyphosphate 5-phosphatase INPP5A: INPP5A; inositol polyphosphate 5-phosphatase INPP5J/K: INPP5K, INPP5J.
  1D-myo-Inositol 1,4-bisphosphate <=> myo-Inositol 4-phosphate. 1D-myo-Inositol 1,4-bisphosphate + H2O <=> myo-Inositol 4-phosphate + Orthophosphate (R03393, EC 3.1.3.57). Catalysed by inositol polyphosphate 1-phosphatase: INPP1.
  myo-Inositol 4-phosphate <=> myo-Inositol. myo-Inositol 4-phosphate + H2O <=> myo-Inositol + Orthophosphate (R01186, EC 3.1.3.25). Catalysed by myo-inositol-1(or 4)-monophosphatase: IMPA2, 123645179, 123645180.
  D-myo-Inositol 1,4,5-trisphosphate <=> 1D-myo-Inositol 1,3,4,5-tetrakisphosphate. 1D-myo-Inositol 1,3,4,5-tetrakisphosphate + H2O <=> D-myo-Inositol 1,4,5-trisphosphate + Orthophosphate (R03434, EC 3.1.3.62). Catalysed by multiple inositol-polyphosphate phosphatase / 2,3-bisphosphoglycerate 3-phosphatase: MINPP1.
  1D-myo-Inositol 1,3,4,5-tetrakisphosphate <=> 1D-myo-Inositol 1,3,4-trisphosphate. ATP + 1D-myo-Inositol 1,3,4-trisphosphate <=> ADP + 1D-myo-Inositol 1,3,4,5-tetrakisphosphate (R03428, EC 2.7.1.159). Catalysed by inositol-1,3,4-trisphosphate 5/6-kinase / inositol-tetrakisphosphate 1-kinase: ITPK1.
  D-myo-Inositol 1,4,5-trisphosphate <=> 1D-myo-Inositol 1,4,5,6-tetrakisphosphate. ATP + D-myo-Inositol 1,4,5-trisphosphate <=> ADP + 1D-myo-Inositol 1,4,5,6-tetrakisphosphate (R05800, EC 2.7.1.151). Catalysed by inositol-polyphosphate multikinase: IPMK.
  1D-myo-Inositol 1,4,5,6-tetrakisphosphate <=> 1D-myo-Inositol 1,3,4,5,6-pentakisphosphate. ATP + 1D-myo-Inositol 1,4,5,6-tetrakisphosphate <=> ADP + 1D-myo-Inositol 1,3,4,5,6-pentakisphosphate (R05801, EC 2.7.1.151). Catalysed by inositol-polyphosphate multikinase: IPMK.
  Putrescine <=> 4-Aminobutyraldehyde. Putrescine + Oxygen + H2O <=> 4-Aminobutyraldehyde + Ammonia + Hydrogen peroxide (R01151, EC 1.4.3.22). Catalysed by diamine oxidase: AOC1.
  4-Aminobutyraldehyde <=> 4-Aminobutanoate. 4-Aminobutyraldehyde + NADP+ + H2O <=> 4-Aminobutanoate + NADPH + H+ (R01986, EC 1.2.1.3). Catalysed by aldehyde dehydrogenase (NAD+): ALDH2, ALDH1B1, ALDH3A2; aldehyde dehydrogenase family 9 member A1: ALDH9A1; aldehyde dehydrogenase family 7 member A1: ALDH7A1.
  4-Aminobutyraldehyde <=> 4-Aminobutanoate. 4-Aminobutyraldehyde + NAD+ + H2O <=> 4-Aminobutanoate + NADH + H+ (R02549, EC 1.2.1.3). Catalysed by aldehyde dehydrogenase (NAD+): ALDH2, ALDH1B1, ALDH3A2; aldehyde dehydrogenase family 9 member A1: ALDH9A1; aldehyde dehydrogenase family 7 member A1: ALDH7A1.
  N-Methylputrescine <=> 1-Methylpyrrolinium. N-Methylputrescine + Oxygen + H+ <=> 1-Methylpyrrolinium + Hydrogen peroxide + Ammonia (R04027, EC 1.4.3.21). Catalysed by primary-amine oxidase: AOC2, AOC3, 123620983.
  Putrescine <=> N-Acetylputrescine. Acetyl-CoA + Putrescine <=> CoA + N-Acetylputrescine (R01154, EC 2.3.1.57). Catalysed by diamine N-acetyltransferase: SAT2 (123650894).
  5-Hydroxy-L-tryptophan <=> 5-Hydroxy-N-formylkynurenine. 5-Hydroxy-L-tryptophan + Oxygen <=> 5-Hydroxy-N-formylkynurenine (R02702, EC 1.13.11.52). Catalysed by indoleamine 2,3-dioxygenase: IDO2, IDO1.
  5-Hydroxy-N-formylkynurenine <=> 5-Hydroxykynurenine. 5-Hydroxy-N-formylkynurenine + H2O <=> 5-Hydroxykynurenine + Formate (R04911, EC 3.5.1.9). Catalysed by arylformamidase: AFMID.
  L-Noradrenaline <=> 3,4-Dihydroxymandelaldehyde. L-Noradrenaline + H2O + Oxygen <=> 3,4-Dihydroxymandelaldehyde + Ammonia + Hydrogen peroxide (R02532, EC 1.4.3.4). Catalysed by monoamine oxidase: 123637477, 123643282, 123648852.
  3,4-Dihydroxymandelaldehyde <=> L-Adrenaline. L-Adrenaline + H2O + Oxygen <=> 3,4-Dihydroxymandelaldehyde + Methylamine + Hydrogen peroxide (R02919, EC 1.4.3.4). Catalysed by monoamine oxidase: 123637477, 123643282, 123648852.
  L-Adrenaline <=> L-Metanephrine. S-Adenosyl-L-methionine + L-Adrenaline <=> S-Adenosyl-L-homocysteine + L-Metanephrine (R02920, EC 2.1.1.6). Catalysed by catechol O-methyltransferase: COMT, TOMT.
  L-Metanephrine <=> 3-Methoxy-4-hydroxyphenylglycolaldehyde. L-Metanephrine + H2O + Oxygen <=> 3-Methoxy-4-hydroxyphenylglycolaldehyde + Hydrogen peroxide + Methylamine (R04894, EC 1.4.3.4). Catalysed by monoamine oxidase: 123637477, 123643282, 123648852.
  3-Methoxy-4-hydroxyphenylglycolaldehyde <=> 3-Methoxy-4-hydroxymandelate. 3-Methoxy-4-hydroxyphenylglycolaldehyde + NAD+ + H2O <=> 3-Methoxy-4-hydroxymandelate + NADH + H+ (R04891, EC 1.2.1.5). Catalysed by aldehyde dehydrogenase (NAD(P)+): ALDH3B1, 123642827, ALDH3A1.
  3-Methoxy-4-hydroxyphenylglycolaldehyde <=> 3-Methoxy-4-hydroxymandelate. 3-Methoxy-4-hydroxyphenylglycolaldehyde + NADP+ + H2O <=> 3-Methoxy-4-hydroxymandelate + NADPH + H+ (R04892, EC 1.2.1.5). Catalysed by aldehyde dehydrogenase (NAD(P)+): ALDH3B1, 123642827, ALDH3A1.
  3,4-Dihydroxymandelaldehyde <=> 3,4-Dihydroxyphenylethyleneglycol. 3,4-Dihydroxyphenylethyleneglycol + NAD+ <=> 3,4-Dihydroxymandelaldehyde + NADH + H+ (R04880, EC 1.1.1.1). Catalysed by S-(hydroxymethyl)glutathione dehydrogenase / alcohol dehydrogenase: ADH5; alcohol dehydrogenase 1/7: 123627348, 123627349, 123627350, 123627351, 123627353, ADH7; alcohol dehydrogenase 4: 123627338, ADH4.
  3,4-Dihydroxyphenylethyleneglycol <=> 3-Methoxy-4-hydroxyphenylethyleneglycol. S-Adenosyl-L-methionine + 3,4-Dihydroxyphenylethyleneglycol <=> S-Adenosyl-L-homocysteine + 3-Methoxy-4-hydroxyphenylethyleneglycol (R04881, EC 2.1.1.6). Catalysed by catechol O-methyltransferase: COMT, TOMT.
  3,4-Dihydroxymandelaldehyde <=> 3,4-Dihydroxymandelate. 3,4-Dihydroxymandelaldehyde + NAD+ + H2O <=> 3,4-Dihydroxymandelate + NADH + H+ (R04882, EC 1.2.1.5). Catalysed by aldehyde dehydrogenase (NAD(P)+): ALDH3B1, 123642827, ALDH3A1.
  3,4-Dihydroxymandelate <=> 3-Methoxy-4-hydroxymandelate. S-Adenosyl-L-methionine + 3,4-Dihydroxymandelate <=> S-Adenosyl-L-homocysteine + 3-Methoxy-4-hydroxymandelate (R04887, EC 2.1.1.6). Catalysed by catechol O-methyltransferase: COMT, TOMT.
  3,4-Dihydroxymandelaldehyde <=> 3,4-Dihydroxymandelate. 3,4-Dihydroxymandelaldehyde + NADP+ + H2O <=> 3,4-Dihydroxymandelate + NADPH + H+ (R04883, EC 1.2.1.5). Catalysed by aldehyde dehydrogenase (NAD(P)+): ALDH3B1, 123642827, ALDH3A1.
  L-Noradrenaline <=> L-Normetanephrine. S-Adenosyl-L-methionine + L-Noradrenaline <=> S-Adenosyl-L-homocysteine + L-Normetanephrine (R02534, EC 2.1.1.6). Catalysed by catechol O-methyltransferase: COMT, TOMT.
  L-Normetanephrine <=> 3-Methoxy-4-hydroxyphenylglycolaldehyde. L-Normetanephrine + H2O + Oxygen <=> 3-Methoxy-4-hydroxyphenylglycolaldehyde + Ammonia + Hydrogen peroxide (R04893, EC 1.4.3.4). Catalysed by monoamine oxidase: 123637477, 123643282, 123648852.
  L-Glutamate 5-semialdehyde <=> L-Glutamate. L-Glutamate 5-semialdehyde + NAD+ + H2O <=> L-Glutamate + NADH + H+ (R00245, EC 1.2.1.88). Catalysed by 1-pyrroline-5-carboxylate dehydrogenase: ALDH4A1.

The pathway described above: Metabolic pathways - Lemur catta (Ring-tailed lemur)
KEGG pathway lcat01100
